AGORA2 Escherichia coli MS 69 1: Ascorbate and aldarate metabolism
Organism: Escherichia coli MS 69 1
8 reactions and 9 genes.

1. 2-Dehydro-3-deoxy-L-arabinonate hydro-lyase, EC 4.2.1.43
   2-Dehydro-3-deoxy-L-pentonate → 2,5-Dioxopentanoate + Water  (cytosol)
   Genes: WP_000048190.1 or HMPREF9534_RS14480

2. L-ascorbate 6-phosphate lactonase, EC 3.1.1.-
   L-ascorbate-6-phosphate + Water → 3-keto-L-gulonate-6-phosphate + proton  (cytosol)
   Genes: HMPREF9534_RS07065

3. galactarate dehydratase, EC 4.2.1.42
   D-Galactarate → 5-Dehydro-4-deoxy-D-glucarate + Water  (cytosol)
   Genes: HMPREF9534_RS12585

4. 5-dehydro-4-deoxyglucarate aldolase, EC 4.1.2.20
   5-Dehydro-4-deoxy-D-glucarate → 2-Hydroxy-3-oxopropanoate + Pyruvate  (cytosol)
   Genes: HMPREF9534_RS12595

5. 2-dehydro-3-deoxyglucarate aldolase (EC 4.1.2.20)
   2-Hydroxy-3-oxopropanoate + Pyruvate ⇌ 2-Dehydro-3-deoxy-D-glucarate  (cytosol)
   Genes: HMPREF9534_RS12595

6. glucarate dehydratase, EC 4.2.1.40
   D-glucarate(2-) → 5-Dehydro-4-deoxy-D-glucarate + Water  (cytosol)
   Genes: WP_000211751.1 or HMPREF9534_RS00055 or WP_000098243.1

7. D-glucarate hydro-lyase, EC 4.2.1.40
   D-glucarate(2-) → 2-Dehydro-3-deoxy-D-glucarate + Water  (cytosol)
   Genes: WP_000211751.1 or WP_000098243.1 or HMPREF9534_RS00055

8. L-Gulono-1,4-lactone lactonohydrolase
   L-gulono-1,4-lactone + Water ⇌ L-gulonate + proton  (cytosol)
   Genes: WP_000635534.1